Cyanoamino acid metabolism in Streptococcus pneumoniae serotype 4 (strain ATCC BAA-334 / TIGR4)
Subsystem of Path2Models BMID000000140443, a genome-scale metabolic model of Streptococcus pneumoniae serotype 4 (strain ATCC BAA-334 / TIGR4). It holds 8 reactions and 7 genes.
The model assigns no subsystems; reactions are grouped by the KEGG pathway of their KEGG reaction, so a group may be only a fragment of its pathway. Arrows are two-way because the pipeline did not curate directions.

reaction | equation | compartment | EC | gene rule | PMID
MNXR2619_i: 5,10-Methylenetetrahydrofolate:glycine hydroxymethyltransferase | (6R)-5,10-methylenetetrahydrofolate + H2O + glycine <=> L-serine + (6S)-5,6,7,8-tetrahydrofolate | intracellular | 2.1.2.1 | SP_1024 or MetaCyc_GHGN_1029_MONOMER | -
MNXR22682_i: RXN-5341.c | H2O + linamarin <=> beta-D-glucose + 2-hydroxy-2-methylpropanenitrile | intracellular | 3.2.1.21 | SP_2021 | -
MNXR23958_i: RXN-9674.c | beta-D-glucose + (2R)-2-hydroxy-2-methylbutanenitrile <=> lotaustralin + H2O | intracellular | 3.2.1.21 | SP_2021 | -
MNXR12066_i: RXN-9588.c | H2O + dhurrin <=> beta-D-glucose + (S)-4-hydroxymandelonitrile | intracellular | 3.2.1.-, 3.2.1.21 | SP_2021 | -
MNXR8496_i: amygdalin beta-glucosidase | H2O + (R)-amygdalin <=> (R)-prunasin + D-glucopyranose | intracellular | 3.2.1.117, 3.2.1.21 | SP_2021 | -
MNXR8497_i: (R)-Prunasin beta-D-glucohydrolase | H2O + (R)-prunasin <=> mandelonitrile + D-glucopyranose | intracellular | 3.2.1.118, 3.2.1.21 | SP_2021 | -
MNXR844_i: L-aspartate:ammonia ligase (AMP-forming) | H(+) + diphosphate(3-) + AMP + L-asparagine zwitterion <=> NH4(+) + ATP + L-aspartate(1-) | intracellular | 6.3.1.1, 6.3.5.4 | SP_1970 or SP_1998 or MetaCyc_GHGN_2001_MONOMER | -
MNXR842_i: L-Asparagine amidohydrolase | NH4(+) + L-aspartate(1-) <=> L-asparagine zwitterion + H2O | intracellular | 3.5.1.1, 3.5.1.38, 3.5.5.4 | SP_1998 or SP_1970 or MetaCyc_GHGN_2029_MONOMER | -

Genes: SP_1970, SP_1998, MetaCyc_GHGN_2001_MONOMER, MetaCyc_GHGN_2029_MONOMER, SP_1024, MetaCyc_GHGN_1029_MONOMER, SP_2021